Vitamin B12 metabolism in Bifidobacterium mongoliense DSM 21395
Subsystem of AGORA 1.03 Bifidobacterium mongoliense DSM 21395, a genome-scale metabolic model of Bifidobacterium mongoliense DSM 21395. It holds 9 reactions and 4 genes.

reaction | equation | compartment | EC | gene rule | PMID
CBIAT: Cobinamide adenyltransferase | ATP + Cobinamide + H+ <=> Adenosyl cobinamide + triphosphate(5-) | cytosol | 2.5.1.17 | unknown gene | -
ADOCBIK: Adenosyl cobinamide kinase | Adenosyl cobinamide + ATP => Adenosyl cobinamide phosphate + ADP + H+ | cytosol | 2.7.1.156 | g.239961.CDS.1376 | -
ACBIPGT: Adenosyl cobinamide phosphate guanyltransferase | Adenosyl cobinamide phosphate + GTP + H+ => Adenosine-GDP-cobinamide + Diphosphate | cytosol | 2.7.7.62 | unknown gene | -
ADOCBLS: Adenosylcobalamin 5-phosphate synthase | Adenosine-GDP-cobinamide + N1-(alpha-D-ribosyl)-5,6-dimethylbenzimidazole => Adenosylcobalamin + GMP + H+ | cytosol | 2.7.8.26 | unknown gene | -
ADOCBIK2: Adenosyl cobinamide kinase (GTP) | Adenosyl cobinamide + GTP => Adenosyl cobinamide phosphate + GDP + H+ | cytosol | - | g.239961.CDS.1376 | -
CPC8MM: precorrin-8X methylmutase | cobalt-precorrin 8 <=> Cobyrinate | cytosol | 5.4.99.60 | g.239961.CDS.1434 or g.239961.CDS.53 | -
CYRDAS: Cob(II)yrinate a,c-diamide synthase (glutamine-hydrolysing) | 2 ATP + Cobyrinate + 2 L-glutamine + H2O => 2 ADP + Cob(II)yrinate a,c diamide + 2 L-glutamate(1-) + H+ + Diphosphate | cytosol | - | g.239961.CDS.1596 | -
PC8XM: precorrin-8X methylmutase | H+ + Precorrin 8 => Hydrogenobyrinate | cytosol | 5.4.99.61 | g.239961.CDS.1434 or g.239961.CDS.53 | -
RZ5PP: alpha-ribazole 5-phosphate phosphatase | N1-(5-Phospho-alpha-D-ribosyl)-5,6-dimethylbenzimidazole + H2O => phosphate + N1-(alpha-D-ribosyl)-5,6-dimethylbenzimidazole | cytosol | 3.1.3.73 | unknown gene | -